Oscillatoria-nigro-viridis (paromita98/RECONSTRUCTION-OF-GENOME-SCALE-METABOLIC-MODEL): L-ascorbate biosynthesis I (L-galactose pathway)
Organism: an organism or community that the file does not name
3 reactions and 1 gene.

1. GDPmannose 3,5-epimerase (rxn00643_c0), EC 5.1.3.18
   GDP-mannose <-> GDP-L-galactose  (cytosol)

2. rxn07487 (rxn07487_c0), EC 5.1.3.18
   GDP-mannose <-> GDP-L-gulose  (cytosol)

3. L-galactose:NAD+ 1-oxidoreductase (rxn07490_c0), EC 1.1.1.316
   NAD + L-Galactose <-> H+ + NADH + L-Galactono-1,4-lactone  (cytosol)
   Genes: NC_019729_1_3510197_3509070